G2R14 (sirno/niche_expansion_data): Inorganic Ion Transport and Metabolism
Organism: an organism or community that the file does not name
34 reactions and 34 genes.
The model file names no subsystems; reactions are grouped by the subsystem or pathway that their identifiers have in BiGG, VMH, KEGG or MetaCyc, so a group may be only a fragment of its pathway.

- Arsenate + 2 Reduced glutathione => Arsenite + Oxidized glutathione + H2O in the cytosol. Arsenate reductase (EC 1.20.4.1), encoded by SEED_fig_6666666_304744_peg_3665.
- Calcium [cytosol] + Sodium [periplasm] <=> Sodium [cytosol] + Calcium [periplasm]. Calcium / sodium antiporter (1:1), encoded by SEED_fig_6666666_304744_peg_2677.
- Cadmium [periplasm] => Cadmium [cytosol]. Cadmium (+2) transport in via permease (no H+), no gene assigned.
- H+ [cytosol] + 2 Chloride [periplasm] => 2 Chloride [cytosol] + H+ [periplasm]. Chloride transport out via proton antiport (2:1) (periplasm), no gene assigned.
- ATP [cytosol] + H2O [cytosol] + Co2+ [periplasm] => ADP [cytosol] + Co2+ [cytosol] + H+ [cytosol] + Phosphate [cytosol]. Cobalt II transport via ABC system periplasm I, encoded by SEED_fig_6666666_304744_peg_625.
- 4 Cu+ + 4 H+ + O2 => 4 Cu2+ + 2 H2O in the periplasm. Cuprous Oxidase (Cu+1) (EC 1.16.3), encoded by SEED_fig_6666666_304744_peg_2655.
- Reduced FMN + Isethionic acid + O2 => FMN + Glycolaldehyde + H+ + H2O + Sulfite in the cytosol. FMNH2-dependent monooxygenase (EC 1.14.14.5), no gene assigned.
- Reduced FMN + Methanesulfonate + O2 => Formaldehyde + FMN + H+ + H2O + Sulfite in the cytosol. FMNH2-dependent monooxygenase (methanesulfonate) (EC 1.14.14.5), no gene assigned.
- Ethanesulfonate + Reduced FMN + O2 => Acetaldehyde + FMN + H+ + H2O + Sulfite in the cytosol. FMNH2-dependent monooxygenase (ethanesulfonate), no gene assigned.
- Butanesulfonate + Reduced FMN + O2 => Butanal + FMN + H+ + H2O + Sulfite in the cytosol. FMNH2-dependent monooxygenase (butanesulfonate) (EC 1.14.14.5), no gene assigned.
- ATP [cytosol] + H2O [cytosol] + Fe2+ [periplasm] => ADP [cytosol] + Fe2+ [cytosol] + H+ [cytosol] + Phosphate [cytosol]. Iron (II) transport via ABC system (periplasm), encoded by SEED_fig_6666666_304744_peg_1841.
- ATP [cytosol] + H2O [cytosol] + Fe(III)dicitrate [periplasm] => ADP [cytosol] + 2 Citrate [cytosol] + Fe3+ [cytosol] + H+ [cytosol] + Phosphate [cytosol]. Iron transport from ferric-dicitrate via ABC system (periplasm), encoded by SEED_fig_6666666_304744_peg_707.
- Enterochelin [periplasm] + H+ [periplasm] => H+ [cytosol] + Enterochelin [extracellular space]. Enterochelin transport (secretion periplasm), no gene assigned.
- 4 Fe2+ + 4 H+ + O2 => 4 Fe3+ + 2 H2O in the periplasm. Ferroxidase (EC 1.16.3.1), encoded by SEED_fig_6666666_304744_peg_2655.
- ATP [cytosol] + H2O [cytosol] + Fe3+ [periplasm] => ADP [cytosol] + Fe3+ [cytosol] + H+ [cytosol] + Phosphate [cytosol]. Iron (III) transport via ABC system (periplasm to cytoplasm) (EC 3.6.3.30), encoded by (SEED_fig_6666666_304744_peg_1146 and SEED_fig_6666666_304744_peg_3149) or (SEED_fig_6666666_304744_peg_1146 and SEED_fig_6666666_304744_peg_1915 and SEED_fig_6666666_304744_peg_3149).
- ATP [cytosol] + H2O [cytosol] + Molybdate [periplasm] => ADP [cytosol] + H+ [cytosol] + Molybdate [cytosol] + Phosphate [cytosol]. Molybdate transport via ABC system (periplasm) (EC 3.6.3.29), encoded by SEED_fig_6666666_304744_peg_5 or (SEED_fig_6666666_304744_peg_3626 and SEED_fig_6666666_304744_peg_3627) or (SEED_fig_6666666_304744_peg_3625 and SEED_fig_6666666_304744_peg_3626 and SEED_fig_6666666_304744_peg_3627).
- Nitrous oxide [periplasm] <=> Nitrous oxide [cytosol]. Nitrious oxide transport (diffusion), spontaneous (no gene).
- Sodium [cytosol] + 2 H+ [periplasm] => 2 H+ [cytosol] + Sodium [periplasm]. Sodium proton antiporter (H:NA is 2) (periplasm), encoded by SEED_fig_6666666_304744_peg_2837 or SEED_fig_6666666_304744_peg_3825.
- Sodium [cytosol] + H+ [periplasm] => H+ [cytosol] + Sodium [periplasm]. Sodium transport out via proton antiport (cytoplasm to periplasm), encoded by SEED_fig_6666666_304744_peg_1922 or SEED_fig_6666666_304744_peg_3505 or SEED_fig_6666666_304744_peg_3834.
- Ammonium [periplasm] <=> Ammonium [cytosol]. Ammonia reversible transport (periplasm), encoded by SEED_fig_6666666_304744_peg_3293 (can also be spontaneous).
- ATP [cytosol] + H2O [cytosol] + Nickel [periplasm] => ADP [cytosol] + H+ [cytosol] + Nickel [cytosol] + Phosphate [cytosol]. Nickel transport via ABC system (uptake, periplasm) (EC 3.6.3.24), encoded by SEED_fig_6666666_304744_peg_3066 or SEED_fig_6666666_304744_peg_625 or (SEED_fig_6666666_304744_peg_21 and SEED_fig_6666666_304744_peg_3241) or (SEED_fig_6666666_304744_peg_3241 and SEED_fig_6666666_304744_peg_3672) or (SEED_fig_6666666_304744_peg_3672 and SEED_fig_6666666_304744_peg_728).
- Nitric oxide [periplasm] <=> Nitric oxide [cytosol]. NO transport (diffusion), spontaneous (no gene).
- O2 [periplasm] <=> O2 [cytosol]. O2 transport via diffusion (periplasm), spontaneous (no gene).
- ATP [cytosol] + H2O [cytosol] + Phosphate [periplasm] => ADP [cytosol] + H+ [cytosol] + 2 Phosphate [cytosol]. Phosphate transport via ABC system (uptake, periplasm) (EC 3.6.3.27), encoded by SEED_fig_6666666_304744_peg_1857.
- ATP [cytosol] + H2O [cytosol] + Salmochelin-S4-Fe-III [periplasm] => ADP [cytosol] + H+ [cytosol] + Phosphate [cytosol] + Salmochelin-S4-Fe-III [cytosol]. Salmochelin S4 Fe III transport via ABC system periplasm, encoded by SEED_fig_6666666_304744_peg_2927.
- Reduced riboflavin + 2 Salmochelin-S4-Fe-III => 2 Fe2+ + 2 H+ + Riboflavin + 2 Salmochelin-S4 in the cytosol. Salmochelin S4 Fe III reduction Fe III unloading, no gene assigned.
- H+ [periplasm] + Salmochelin-S4 [periplasm] => H+ [cytosol] + Salmochelin-S4 [extracellular space]. Salmochelin S4 transport secretion periplasm, no gene assigned.
- ATP [cytosol] + H2O [cytosol] + Sulfate [periplasm] => ADP [cytosol] + H+ [cytosol] + Phosphate [cytosol] + Sulfate [cytosol]. Sulfate transport via ABC system (periplasm) (EC 3.6.3.25), encoded by SEED_fig_6666666_304744_peg_5 or (SEED_fig_6666666_304744_peg_3626 and SEED_fig_6666666_304744_peg_3627) or (SEED_fig_6666666_304744_peg_3625 and SEED_fig_6666666_304744_peg_3626 and SEED_fig_6666666_304744_peg_3627).
- ATP [cytosol] + H2O [cytosol] + Thiosulfate [periplasm] => ADP [cytosol] + H+ [cytosol] + Phosphate [cytosol] + Thiosulfate [cytosol]. Thiosulfate transport via ABC system (periplasm) (EC 3.6.3.25), encoded by SEED_fig_6666666_304744_peg_5.
- ATP [cytosol] + H2O [cytosol] + Zinc [periplasm] => ADP [cytosol] + H+ [cytosol] + Phosphate [cytosol] + Zinc [cytosol]. Zinc (Zn+2) transport via ABC system (periplasm) (EC 3.6.3.5), encoded by SEED_fig_6666666_304744_peg_2673 or SEED_fig_6666666_304744_peg_625 or SEED_fig_6666666_304744_peg_732 or (SEED_fig_6666666_304744_peg_730 and SEED_fig_6666666_304744_peg_732) or (SEED_fig_6666666_304744_peg_730 and SEED_fig_6666666_304744_peg_732 and SEED_fig_6666666_304744_peg_733).
- H+ [periplasm] + Potassium [periplasm] => H+ [cytosol] + Potassium [cytosol]. Potassium transport in via proton symport (periplasm), encoded by SEED_fig_6666666_304744_peg_222 or SEED_fig_6666666_304744_peg_2486 or SEED_fig_6666666_304744_peg_3282 or (SEED_fig_6666666_304744_peg_222 and SEED_fig_6666666_304744_peg_3282).
- Potassium [cytosol] + H+ [periplasm] => H+ [cytosol] + Potassium [periplasm]. Potassium transport out via proton antiport (periplasm), encoded by SEED_fig_6666666_304744_peg_3386 or SEED_fig_6666666_304744_peg_3505 or SEED_fig_6666666_304744_peg_3834.
- Mn2+ [cytosol] + H+ [periplasm] => H+ [cytosol] + Mn2+ [periplasm]. Manganese (Mn+2) transport out via proton antiport (periplasm), no gene assigned.
- ATP [cytosol] + H2O [cytosol] + Mn2+ [periplasm] => ADP [cytosol] + H+ [cytosol] + Mn2+ [cytosol] + Phosphate [cytosol]. Manganese Mn2 transport via ABC system periplasm (EC 3.6.3.35), encoded by SEED_fig_6666666_304744_peg_625.